Lactobacillus sp. HMSC056D05 (Tjmoutinho/Lactobacillus): Inositol phosphate metabolism
Organism: Lactobacillus sp. HMSC056D05
6 reactions and 6 genes.
The model file names no subsystems; reactions are grouped by the subsystem or pathway that their identifiers have in BiGG, VMH, KEGG or MetaCyc, so a group may be only a fragment of its pathway.

1. 1D-myo-Inositol 1-phosphate phosphohydrolase (rxn00881_c), EC 3.1.3.25
   H2O + Inositol 1-phosphate -> Phosphate + L-Inositol  (cytosol)
   Genes: 1739473_._3_._peg_._3041

2. ATP:1D-myo-inositol-1,3,4,6-tetrakisphosphate 5-phosphotransferase (rxn02489_c), EC 2.7.1.140
   ATP + Inositol 1,3,4,6-tetrakisphosphate <-> ADP + Inositol 1,3,4,5,6-pentakisphosphate  (cytosol)
   Genes: 1739473_._3_._peg_._2326 or 1739473_._3_._peg_._2456

3. 1D-myo-Inositol 4-phosphate phosphohydrolase (rxn00882_c), EC 3.1.3.25
   H2O + Inositol 4-phosphate -> Phosphate + L-Inositol  (cytosol)
   Genes: 1739473_._3_._peg_._3041

4. 2,4,6/3,5-Pentahydroxycyclohexanone hydro-lyase (rxn02007_c), EC 4.2.1.44
   2-Inosose -> H2O + DKDI  (cytosol)
   Genes: 1739473_._3_._peg_._2135

5. 3D-(3,5/4)-Trihydroxycyclohexane-1,2-dione acylhydrolase (decyclizing) (rxn12147_c), EC 3.7.1.-, 3.7.1.22
   H2O + DKDI -> H+ + 5-Deoxy glucuronic acid  (cytosol)
   Genes: 1739473_._3_._peg_._2132

6. 5-Deoxy-glucuranate isomerase (rxn12146_c), EC 5.3.1.-
   5-Deoxy glucuronic acid <-> DKH  (cytosol)
   Genes: 1739473_._3_._peg_._2130

Genes: 1739473_._3_._peg_._3041, 1739473_._3_._peg_._2326, 1739473_._3_._peg_._2456, 1739473_._3_._peg_._2130, 1739473_._3_._peg_._2135, 1739473_._3_._peg_._2132